Path2Models BMID000000142759: Caprolactam degradation
Organism: Sarcophilus harrisii
2 reactions and 4 genes.
The model assigns no subsystems; reactions are grouped by the KEGG pathway of their KEGG reaction, so a group may be only a fragment of its pathway. Arrows are two-way because the pipeline did not curate directions.

reaction | equation | compartment | EC | gene rule | PMID
MNXR60329_i: (3S)-3-hydroxyacyl-CoA hydro-lyase | H2O + 2,3-didehydroadipoyl-CoA ⇌ 3-hydroxyadipyl-CoA | intracellular | 4.2.1.17 | EHHADH or HADHA or ECHS1 | -
MNXR60328_i: (S)-3-hydroxyacyl-CoA:NAD+ oxidoreductase | H(+) + NADH(2-) + 3-oxoadipyl-CoA(5-) ⇌ 3-hydroxyadipyl-CoA + NAD(+) | intracellular | 1.1.1.157, 1.1.1.35 | EHHADH or HADH | -

Genes: EHHADH, HADHA, ECHS1, HADH